Purine and Pyrimidine Biosynthesis in an organism or community that the file does not name
Subsystem of E. coli iJR904 (bioasp/meneco-pp), a genome-scale metabolic model of an organism or community that the file does not name. It holds 18 reactions.
The model file names no subsystems; reactions are grouped by the subsystem or pathway that their identifiers have in BiGG, VMH, KEGG or MetaCyc, so a group may be only a fragment of its pathway.

- N6-(1,2-Dicarboxyethyl)-AMP <=> Fumarate + AMP C10H12N5O7P in the cytosol. Adenylsuccinate lyase (EC 4.3.2.2), no gene assigned.
- 10-Formyltetrahydrofolate + 5-Amino-1-(5-Phospho-D-ribosyl)imidazole-4-carboxamide <=> 5,6,7,8-Tetrahydrofolate + 5-Formamido-1-(5-phospho-D-ribosyl)imidazole-4-carboxamide in the cytosol. Phosphoribosylaminoimidazolecarboxamide formyltransferase (EC 2.1.2.3), no gene assigned.
- H2O + IMP C10H11N4O8P <=> 5-Formamido-1-(5-phospho-D-ribosyl)imidazole-4-carboxamide in the cytosol. IMP cyclohydrolase (EC 2.1.2.3, 3.5.4.10), no gene assigned.
- 5-amino-1-(5-phospho-D-ribosyl)imidazole-4-carboxylate <=> 5-phosphoribosyl-5-carboxyaminoimidazole in the cytosol. Phosphoribosylaminoimidazole carboxylase (mutase rxn) (EC 5.4.99.18), no gene assigned.
- ATP C10H12N5O13P3 + gln-L + H2O + UTP C9H11N2O15P3 => ADP C10H12N5O10P2 + 2 H+ + glu-L + CTP C9H12N3O14P3 + Phosphate in the cytosol. CTP synthase (glutamine) (EC 6.3.4.2), no gene assigned.
- (S)-Dihydroorotate + Ubiquinone-8 => Orotate C5H3N2O4 + Ubiquinol-8 in the cytosol. Dihydoorotic acid dehydrogenase (quinone8), no gene assigned.
- Orotidine 5'-phosphate + Diphosphate <=> Orotate C5H3N2O4 + 5-Phospho-alpha-D-ribose 1-diphosphate in the cytosol. Orotate phosphoribosyltransferase (EC 2.4.2.10), no gene assigned.
- (S)-Dihydroorotate + Menaquinone 8 => Menaquinol 8 + Orotate C5H3N2O4 in the cytosol. Dihydroorotic acid (menaquinone-8), no gene assigned.
- (S)-Dihydroorotate + H2O <=> H+ + N-Carbamoyl-L-aspartate in the cytosol. Dihydroorotase (EC 3.5.2.3), no gene assigned.
- GMP C10H12N5O8P + 2 H+ + Nicotinamide adenine dinucleotide phosphate - reduced => IMP C10H11N4O8P + Nicotinamide adenine dinucleotide phosphate + Ammonium in the cytosol. GMP reductase (EC 1.7.1.7), no gene assigned.
- H2O + IMP C10H11N4O8P + Nicotinamide adenine dinucleotide => H+ + Xanthosine 5'-phosphate + Nicotinamide adenine dinucleotide - reduced in the cytosol. IMP dehydrogenase (EC 1.1.1.205), no gene assigned.
- H+ + Orotidine 5'-phosphate => CO2 + UMP C9H11N2O9P in the cytosol. Orotidine-5'-phosphate decarboxylase (EC 4.1.1.23), no gene assigned.
- ATP C10H12N5O13P3 + Glycine + 5-Phospho-beta-D-ribosylamine <=> ADP C10H12N5O10P2 + H+ + N1-(5-Phospho-D-ribosyl)glycinamide + Phosphate in the cytosol. Phosphoribosylglycinamide synthase (EC 6.3.4.13), no gene assigned.
- ATP C10H12N5O13P3 + Formate + N1-(5-Phospho-D-ribosyl)glycinamide => N2-Formyl-N1-(5-phospho-D-ribosyl)glycinamide + ADP C10H12N5O10P2 + H+ + Phosphate in the cytosol. GAR transformylase-T (EC 2.1.2, 2.1.2.-), no gene assigned.
- ATP C10H12N5O13P3 + N2-Formyl-N1-(5-phospho-D-ribosyl)glycinamide + gln-L + H2O => ADP C10H12N5O10P2 + H+ + glu-L + Phosphate + 2-(Formamido)-N1-(5-phospho-D-ribosyl)acetamidine in the cytosol. Phosphoribosylformylglycinamidine synthase (EC 6.3.5.3), no gene assigned.
- ATP C10H12N5O13P3 + 2-(Formamido)-N1-(5-phospho-D-ribosyl)acetamidine => ADP C10H12N5O10P2 + 2 H+ + Phosphate + 5-amino-1-(5-phospho-D-ribosyl)imidazole in the cytosol. Phosphoribosylaminoimidazole synthase (EC 6.3.3.1), no gene assigned.
- 5-amino-1-(5-phospho-D-ribosyl)imidazole + ATP C10H12N5O13P3 + Bicarbonate => ADP C10H12N5O10P2 + H+ + Phosphate + 5-phosphoribosyl-5-carboxyaminoimidazole in the cytosol. Phosphoribosylaminoimidazole carboxylase (EC 6.3.4.18), no gene assigned.
- 5-amino-1-(5-phospho-D-ribosyl)imidazole-4-carboxylate + asp-L + ATP C10H12N5O13P3 => ADP C10H12N5O10P2 + H+ + Phosphate + (S)-2-[5-Amino-1-(5-phospho-D-ribosyl)imidazole-4-carboxamido]succinate in the cytosol. Phosphoribosylaminoimidazolesuccinocarboxamide synthase (EC 6.3.2.6), no gene assigned.